De Novo Triacylglycerol Biosynthesis TG(i-20:0/10:0/15:0) (PW149155)

Organism: Mus musculus
Category: Metabolic
Propagated by homology from PW040745

Description:
A triglyceride (TG, triacylglycerol, TAG, or triacylglyceride) is an ester derived from glycerol and three fatty acids. Triglycerides are the main constituents of body fat in humans and other animals, as well as vegetable fat. They are also present in the blood to enable the bidirectional transference of adipose fat and blood glucose from the liver, and are a major component of human skin oils. (Wikipedia) De novo biosynthesis of triglycerides is also known as the phosphatidic acid pathway, and it is mainly associated with the liver and adipose tissue. All membrane-localized enzymes are coloured dark green in the image. First, dihydroxyacetone phosphate (or glycerone phosphate) from glycolysis is used by the cytosolic enzyme glycerol-3-phosphate dehydrogenase [NAD(+)] to synthesize sn-glycerol 3-phosphate. Second, the mitochondrial outer membrane enzyme glycerol-3-phosphate acyltransferase esterifies an acyl-group to the sn-1 position of sn-glycerol 3-phosphate to form 1-acyl-sn-glycerol 3-phosphate (lysophosphatidic acid or LPA). The next three steps are localized to the endoplasmic reticulum membrane. The enzyme 1-acyl-sn-glycerol-3-phosphate acyltransferase converts LPA into phosphatidic acid (1,2-diacyl-sn-glycerol 3-phosphate) by esterifying an acyl-group to the sn-2 position of the glycerol backbone. Next, magnesium-dependent phosphatidate phosphatase catalyzes the conversion of phosphatidic acid into diacylglycerol. Last, the enzyme diacylglycerol O-acyltransferase synthesizes triacylglycerol from diacylglycerol and a fatty acyl-CoA.

Reactions among these elements:
1. Dihydroxyacetone phosphate + NADH => Glycerol 3-phosphate + NAD; catalysed by Glycerol-3-phosphate dehydrogenase [NAD(+)], cytoplasmic (Gpd1)
2. Isoeicosanoyl-CoA + Glycerol 3-phosphate => Coenzyme A + LysoPA(i-20:0/0:0); catalysed by Glycerol-3-phosphate acyltransferase (Gpam)
3. LysoPA(i-20:0/0:0) + Decanoyl-CoA => Coenzyme A + PA(i-20:0/10:0); catalysed by 1-Acyl-sn-glycerol-3-phosphate acyltransferase
4. PA(i-20:0/10:0) + Water => DG(i-20:0/10:0/0:0) + Phosphate; catalysed by Phosphatidate phosphatase
5. DG(i-20:0/10:0/0:0) + Pentadecanoyl-CoA => TG(i-20:0/10:0/15:0) + Coenzyme A; catalysed by Diacylglycerol O-acyltransferase

Proteins:
Glycerol-3-phosphate dehydrogenase [NAD(+)], cytoplasmic (Gpd1, P13707)

Metabolites:
Coenzyme A; Decanoyl-CoA; DG(i-20:0/10:0/0:0); Dihydroxyacetone phosphate; Glycerol 3-phosphate; Hydrogen Ion; Isoeicosanoyl-CoA; LysoPA(i-20:0/0:0); NAD; NADH; PA(i-20:0/10:0); Pentadecanoyl-CoA; Phosphate; TG(i-20:0/10:0/15:0); Water